Generated by homology with MetaCyc database (JunGeng/Microbiota-D3): pyrimidine deoxyribonucleotides de novo biosynthesis III
Organism: Streptococcus equinus
4 reactions and 2 genes.

- ATP + dUDP -> ADP + dUTP in the system. dUDP kinase (EC 2.7.4.6), encoded by ndk [WP_004232469.1].
- ATP + dTMP -> ADP + dTDP in the system. thymidylate kinase;dTMP kinase (EC 2.7.4.12, 2.7.4.13, 2.7.4.9), encoded by WP_045797649.1.
- ATP + dTDP -> ADP + dTTP in the system. dTDP kinase (EC 2.7.4.6), encoded by ndk [WP_004232469.1].
- ATP + dCDP -> ADP + dCTP in the system. dCDP kinase (EC 2.7.4.6), encoded by ndk [WP_004232469.1].

Genes: ndk, WP_045797649.1